One subsystem of AGORA2 Acinetobacter radioresistens DSM 6976, a genome-scale metabolic model of Acinetobacter radioresistens DSM 6976, version 2.01: 36 reactions and 33 genes.

reaction | equation | compartment | EC | gene rule | PMID
R07384 | CMP + 2 H+ + Plasmenylethanolamine <=> 1-Alkenyl-2-acylglycerol + CDP-ethanolamine(1-) | cytosol | - | F939_RS05100 or mraY [WP_005018035.1] | -
Ethanolamine ammonia-lyase | Ethanolamine => Acetaldehyde + Ammonium | cytosol | 4.3.1.7 | F939_RS10895 or F939_RS10900 or (F939_RS07715 or WP_005015038.1) | -
Ethanolamine phosphorylase | Ethanolamine + phosphate => (2-Aminoethyl)phosphonate + Hydrogen peroxide | cytosol | 4.99.1.- | F939_RS06570 or WP_005024968.1 | -
glucosamine-1-phosphate N-acetyltransferase | Acetyl-CoA + D-Glucosamine 1-phosphate => N-Acetyl-D-glucosamine 1-phosphate + CoA + H+ | cytosol | 2.3.1.157 | 981334.4.1484_5_4.peg | -
glutamine synthetase (uaaAgld) | ATP + Ammonium + Undecaprenyl-diphospho-N-acetylmuramoyl-(N-acetylglucosamine)-L-alanyl-D-glutamyl-L-lysyl-D-alanyl-D-alanine => ADP + H+ + phosphate + Undecaprenyl-diphospho-N-acetylmuramoyl-(N-acetylglucosamine)-L-alanyl-D-glutaminyl-L-lysyl-D-alanyl-D-alanine | cytosol | 6.3.1.2 | F939_RS07410 | -
Hexadecanoyl(palmitoyl)-glycerol-3-phosphate O-acyltransferase | Glycerol 3-phosphate + fa6coa,Iso-C16:0 CoA Isohexadecanoyl-CoA <=> 1-hexadecanoyl-sn-glycerol 3-phosphate + CoA | cytosol | - | F939_RS05625 | -
phosphoglucosamine mutase | D-Glucosamine 1-phosphate <=> D-Glucosamine 6-phosphate | cytosol | 5.4.2.10 | 981334.4.1540_3.peg | -
Polyglycerol-phosphate alpha-glucosyltransferase | Prenol-45n teichoic acid + 45 UDPglucose <=> 45 H+ + Prenol-45n teichoic acid-glucose substituted + 45 UDP | cytosol | - | F939_RS02725 | -
Stearoyl-glycerol-3-phosphate O-acyltransferase | Glycerol 3-phosphate + Stearoyl-CoA (n-C18:0CoA) => 1-octadecanoyl-sn-glycerol 3-phosphate + CoA | cytosol | - | F939_RS05625 | -
Tetradecanoyl-CoA(myristoyl)-glycerol-3-phosphate O-acyltransferase | Glycerol 3-phosphate + Tetradecanoyl-CoA (n-C14:0CoA) <=> 1-tetradecanoyl-sn-glycerol 3-phosphate + CoA | cytosol | - | F939_RS05625 | -
DTDP-4-Dehydrorhamnose 3, 5-Epimerase | dTDP-4-dehydro-6-deoxy-alpha-D-glucose(2-) => dTDP-4-dehydro-6-deoxy-L-mannose(2-) | cytosol | 5.1.3.13 | F939_RS02750 or WP_001195721.1 | -
Myristoyl-lipoteichoic acid synthesis n=24 linked glucose substituted | Myristoyllipoteichoic acid (n=24), linked, unsubstituted + 24 UDPglucose <=> 24 H+ + Myristoyllipoteichoic acid (n=24), linked, glucose substituted + 24 UDP | cytosol | - | F939_RS02725 | -
Palmitoyl-lipoteichoic acid synthesis n=24 linked glucose substituted | Palmitoyllipoteichoic acid (n=24), linked, unsubstituted + 24 UDPglucose <=> 24 H+ + Palmitoyllipoteichoic acid (n=24), linked, glucose substituted + 24 UDP | cytosol | - | F939_RS02725 | -
Stearoyl-lipoteichoic acsd synthesis n=24 linked glucose substituted | Stearoyllipoteichoic acid (n=24), linked, unsubstituted + 24 UDPglucose <=> 24 H+ + Stearoyllipoteichoic acid (n=24), linked, glucose substituted + 24 UDP | cytosol | - | F939_RS02725 | -
Anteisopentadecanoyl-lipoteichoic acid synthesis n=24 linked glucose substituted | Anteisopentadecanoyllipoteichoic acid (n=24), linked, unsubstituted + 24 UDPglucose <=> Anteisopentadecanoyllipoteichoic acid (n=24), linked, glucose substituted + 24 H+ + 24 UDP | cytosol | - | F939_RS02725 | -
Anteisoheptadecanoyl-lipoteichoic acid synthesis n=24 linked glucose substituted | Anteisoheptadecanoyllipoteichoic acid (n=24), linked, unsubstituted + 24 UDPglucose <=> Anteisoheptadecanoyllipoteichoic acid (n=24), linked, glucose substituted + 24 H+ + 24 UDP | cytosol | - | F939_RS02725 | -
Isotetradecanoyl-lipoteichoic acid synthesis n=24 linked glucose substituted | Isotetradecanoyllipoteichoic acid (n=24), linked, unsubstituted + 24 UDPglucose <=> 24 H+ + Isotetradecanoyllipoteichoic acid (n=24), linked, glucose substituted + 24 UDP | cytosol | - | F939_RS02725 | -
Isopentadecanoyl-lipoteichoic acid synthesis n=24 linked glucose substituted | Isopentadecanoyllipoteichoic acid (n=24), linked, unsubstituted + 24 UDPglucose <=> 24 H+ + Isopentadecanoyllipoteichoic acid (n=24), linked, glucose substituted + 24 UDP | cytosol | - | F939_RS02725 | -
Isohexadecanoyl-lipoteichoic acid synthesis n=24 linked glucose substituted | Isohexadecanoyllipoteichoic acid (n=24), linked, unsubstituted + 24 UDPglucose <=> 24 H+ + Isohexadecanoyllipoteichoic acid (n=24), linked, glucose substituted + 24 UDP | cytosol | - | F939_RS02725 | -
Isoheptadecanoyl-lipoteichoic acid synthesis n=24 linked glucose substituted | Isoheptadecanoyllipoteichoic acid (n=24), linked, unsubstituted + 24 UDPglucose <=> 24 H+ + Isoheptadecanoyllipoteichoic acid (n=24), linked, glucose substituted + 24 UDP | cytosol | - | F939_RS02725 | -
UDP-N-acetylenolpyruvoylglucosamine reductase | H+ + NADPH + UDP-N-acetyl-3-O-(1-carboxyvinyl)-D-glucosamine => NADP+ + UDP-N-acetylmuramate | cytosol | 1.1.1.158 | F939_RS10755 or WP_026055447.1 | -
UDP-N-acetylmuramoyl-L-alanine synthetase | L-alanine + ATP + UDP-N-acetylmuramate => ADP + H+ + phosphate + UDP-N-acetylmuramoyl-L-alanine | cytosol | 6.3.2.8 | F939_RS04600 or WP_005027530.1 | -
UDP-N-acetylmuramoyl-L-alanyl-D-glutamate synthetase | ATP + D-Glutamate + UDP-N-acetylmuramoyl-L-alanine => ADP + H+ + phosphate + UDP-N-acetylmuramoyl-L-alanyl-D-glutamate | cytosol | 6.3.2.9 | WP_005022981.1 or F939_RS01355 | -
UDP-N-acetylmuramoyl-L-alanyl-D-glutamate:L-lysine ligase | ATP + L-lysine + UDP-N-acetylmuramoyl-L-alanyl-D-glutamate <=> ADP + H+ + phosphate + UDP-N-acetylmuramoyl-L-alanyl-alpha-D-glutamyl-L-lysine | cytosol | - | WP_005027251.1 or F939_RS13350 | -
UDP-N-acetylmuramoyl-L-alanyl-D-glutamyl-meso-2,6-diaminopimelate synthetase | meso-2,6-Diaminoheptanedioate + ATP + UDP-N-acetylmuramoyl-L-alanyl-D-glutamate => ADP + H+ + phosphate + UDP-N-acetylmuramoyl-L-alanyl-D-gamma-glutamyl-meso-2,6-diaminopimelate | cytosol | 6.3.2.13 | F939_RS05090 | -
UDP-N-acetylmuramoyl-L-alanyl-D-glutamyl-meso-2,6-diaminopimeloyl-D-alanyl-D-alanine synthetase | D-Alanyl-D-alanine + ATP + UDP-N-acetylmuramoyl-L-alanyl-D-gamma-glutamyl-meso-2,6-diaminopimelate => ADP + H+ + phosphate + UDP-N-acetylmuramoyl-L-alanyl-D-glutamyl-meso-2,6-diaminopimeloyl-D-alanyl-D-alanine | cytosol | 6.3.2.15 | - | -
phospho-N-acetylmuramoyl-pentapeptide-transferase (meso-2,6-diaminopimelate) | Undecaprenyl phosphate + UDP-N-acetylmuramoyl-L-alanyl-D-glutamyl-meso-2,6-diaminopimeloyl-D-alanyl-D-alanine => Undecaprenyl-diphospho-N-acetylmuramoyl-L-alanyl-D-glutamyl-meso-2,6-diaminopimeloyl-D-alanyl-D-alanine + UMP | cytosol | 2.7.8.13 | mraY [WP_005018035.1] or F939_RS05100 | -
UDP-N-acetylglucosamine-N-acetylmuramyl-(pentapeptide)pyrophosphoryl-undecaprenol N-acetylglucosamine transferase | UDP-N-acetyl-alpha-D-glucosamine(2-) + Undecaprenyl-diphospho-N-acetylmuramoyl-L-alanyl-D-glutamyl-meso-2,6-diaminopimeloyl-D-alanyl-D-alanine => H+ + Undecaprenyl-diphospho-N-acetylmuramoyl-(N-acetylglucosamine)-L-ala-D-glu-meso-2,6-diaminopimeloyl-D-ala-D-ala + UDP | cytosol | 2.4.1.227 | F939_RS04595 or WP_005024035.1 | -
glutamine synthetase (uaagmda) | ATP + Ammonium + Undecaprenyl-diphospho-N-acetylmuramoyl-(N-acetylglucosamine)-L-ala-D-glu-meso-2,6-diaminopimeloyl-D-ala-D-ala => ADP + H+ + phosphate + Undecaprenyl-diphospho-N-acetylmuramoyl-(N-acetylglucosamine)-L-alanyl-D-glutaminyl-meso-2,6-diaminopimeloyl-D-alanyl-D-alanine | cytosol | 6.3.1.2 | F939_RS07410 | -
Peptidoglycan subunit synthesis | Peptidoglycan polymer (n-1 subunits) + H+ + Undecaprenyl-diphospho-N-acetylmuramoyl-(N-acetylglucosamine)-L-ala-D-glu-meso-2,6-diaminopimeloyl-D-ala-D-ala => Peptidoglycan polymer (n subunits) + CO2 + Undecaprenyl diphosphate | cytosol | - | F939_RS05110 or F939_RS11920 | -
undecaprenyl-diphosphatase | H2O + Undecaprenyl diphosphate => H+ + phosphate + Undecaprenyl phosphate | cytosol | 3.6.1.27 | WP_005027708.1 or F939_RS14845 or WP_005025717.1 | -
phospho-N-acetylmuramoyl-pentapeptide-transferase (gamma-glutamate) | UDP-N-acetylmuramoyl-L-alanyl-gamma-D-glutamyl-L-lysyl-D-alanyl-D-alanine + Undecaprenyl phosphate => Undecaprenyl-diphospho-N-acetylmuramoyl-L-alanyl-gamma-D-glutamyl-L-lysyl-D-alanyl-D-alanine + UMP | cytosol | 2.7.8.13 | mraY [WP_005018035.1] or F939_RS05100 | -
UDP-N-acetylglucosamine-N-acetylmuramyl-(pentapeptide)pyrophosphoryl-undecaprenol N-acetylglucosamine transferase | Undecaprenyl-diphospho-N-acetylmuramoyl-L-alanyl-gamma-D-glutamyl-L-lysyl-D-alanyl-D-alanine + UDP-N-acetyl-alpha-D-glucosamine(2-) => H+ + Undecaprenyl-diphospho-N-acetylmuramoyl-(N-acetylglucosamine)-L-alanyl-gamma-D-glutamyl-L-lysyl-D-alanyl-D-alanine + UDP | cytosol | 2.4.1.227 | F939_RS04595 or WP_005024035.1 | -
glutamine synthetase (uaaGgla) | ATP + Ammonium + Undecaprenyl-diphospho-N-acetylmuramoyl-(N-acetylglucosamine)-L-alanyl-gamma-D-glutamyl-L-lysyl-D-alanyl-D-alanine => ADP + H+ + phosphate + Undecaprenyl-diphospho-N-acetylmuramoyl-(N-acetylglucosamine)-L-alanyl-D-isoglutaminyl-L-lysyl-D-alanyl-D-alanine | cytosol | 6.3.1.2 | F939_RS07410 | -
Undecaprenyl diphosphate synthase | Farnesyl diphosphate + 8 Isopentenyl diphosphate => 8 Diphosphate + Undecaprenyl diphosphate | cytosol | 2.5.1.31 | F939_RS09010 | -
URFGTT | 2-Octaprenyl-6-methoxy-1,4-benzoquinone + S-Adenosyl-L-methionine => 2-Octaprenyl-3-methyl-6-methoxy-1,4-benzoquinone + S-Adenosyl-L-homocysteine + H+ | cytosol | 2.1.1.- | 981334.4.2010_13.peg | -

Subsystem: Cell wall biosynthesis